Lachnobacterium_bovis_NK4B19_[LacbovNK4B19_FD]-draft (thh32/MiMiC2): cutin biosynthesis
Organism: Lachnobacterium bovis NK4B19
33 reactions.

1. Butanoate:CoA ligase (AMP-forming) (rxn00873_c0), EC 6.2.1.3
   ATP + CoA + Butyrate → PPi + H+ + AMP + Butyryl-CoA  (cytosol)

2. Palmitate:CoA ligase (AMP-forming) (rxn00947_c0), EC 6.2.1.3
   ATP + CoA + Palmitate → PPi + H+ + AMP + Palmitoyl-CoA  (cytosol)

3. FACOAL140(ISO) (rxn05247_c0), EC 6.2.1.3
   ATP + CoA + fa1 → PPi + AMP + fa1coa  (cytosol)

4. FACOAL150(anteiso) (rxn05248_c0), EC 6.2.1.3
   ATP + CoA + fa4 → PPi + AMP + fa4coa  (cytosol)

5. FACOAL150(ISO) (rxn05249_c0), EC 6.2.1.3
   ATP + CoA + fa3 → PPi + AMP + fa3coa  (cytosol)

6. FACOAL160(ISO) (rxn05250_c0), EC 6.2.1.3
   ATP + CoA + fa6 → PPi + AMP + fa6coa  (cytosol)

7. FACOAL170(anteiso) (rxn05251_c0), EC 6.2.1.3
   ATP + CoA + fa12 → PPi + AMP + fa12coa  (cytosol)

8. FACOAL170(ISO) (rxn05252_c0), EC 6.2.1.3
   ATP + CoA + fa11 → PPi + AMP + fa11coa  (cytosol)

9. acyl-coenzyme A ligase (rxn05736_c0), EC 6.2.1.3
   ATP + CoA + Myristic acid → PPi + H+ + AMP + Myristoyl-CoA  (cytosol)

10. fatty-acid-CoA ligase (decanoate transport via vectoral Co-A coupling) (rxn08448_c0), EC 6.2.1.3
   ATP [cytosol] + CoA [cytosol] + H+ [extracellular space] + Decanoate [extracellular space] → PPi [cytosol] + 2 H+ [cytosol] + AMP [cytosol] + Decanoyl-CoA [cytosol]

11. fatty-acid-CoA ligase (dodecanoate transport via vectoral Co-A coupling) (rxn08449_c0), EC 6.2.1.3
   ATP [cytosol] + CoA [cytosol] + H+ [extracellular space] + ddca [extracellular space] → PPi [cytosol] + 2 H+ [cytosol] + AMP [cytosol] + Lauroyl-CoA [cytosol]

12. fatty-acid-CoA ligase (tetradecanoate transport via vectoral Co-A coupling) (rxn08450_c0), EC 6.2.1.3
   ATP [cytosol] + CoA [cytosol] + H+ [extracellular space] + Myristic acid [extracellular space] → PPi [cytosol] + 2 H+ [cytosol] + AMP [cytosol] + Myristoyl-CoA [cytosol]

13. fatty-acid-CoA ligase (tetradecenoate transport via vectoral Co-A coupling) (rxn08451_c0), EC 6.2.1.3
   ATP [cytosol] + CoA [cytosol] + H+ [extracellular space] + tetradecenoate [extracellular space] → PPi [cytosol] + H+ [cytosol] + AMP [cytosol] + Tetradecenoyl-CoA [cytosol]

14. fatty-acid-CoA ligase (hexadecanoate transport via vectoral Co-A coupling) (rxn08452_c0), EC 6.2.1.3
   ATP [cytosol] + CoA [cytosol] + H+ [extracellular space] + Palmitate [extracellular space] → PPi [cytosol] + 2 H+ [cytosol] + AMP [cytosol] + Palmitoyl-CoA [cytosol]

15. fatty-acid-CoA ligase (hexadecenoate transport via vectoral Co-A coupling) (rxn08453_c0), EC 6.2.1.3
   ATP [cytosol] + CoA [cytosol] + H+ [extracellular space] + hexadecenoate [extracellular space] → PPi [cytosol] + H+ [cytosol] + AMP [cytosol] + Hexadecenoyl-CoA [cytosol]

16. fatty-acid-CoA ligase (octadecanoate transport via vectoral Co-A coupling) (rxn08454_c0), EC 6.2.1.3
   ATP [cytosol] + CoA [cytosol] + H+ [extracellular space] + ocdca [extracellular space] → PPi [cytosol] + 2 H+ [cytosol] + AMP [cytosol] + strcoa [cytosol]

17. fatty-acid-CoA ligase (octadecenoate transport via vectoral Co-A coupling) (rxn08455_c0), EC 6.2.1.3
   ATP [cytosol] + CoA [cytosol] + H+ [extracellular space] + octadecenoate [extracellular space] → PPi [cytosol] + H+ [cytosol] + AMP [cytosol] + Octadecenoyl-CoA [cytosol]

18. fatty-acid-CoA ligase (hexanoate transport via vectoral Co-A coupling) (rxn08456_c0), EC 6.2.1.3
   ATP [cytosol] + CoA [cytosol] + H+ [extracellular space] + Hexanoate [extracellular space] → PPi [cytosol] + 2 H+ [cytosol] + AMP [cytosol] + Hexanoyl-CoA [cytosol]

19. fatty-acid-CoA ligase (octanoate transport via vectoral Co-A coupling) (rxn08457_c0), EC 6.2.1.3
   ATP [cytosol] + CoA [cytosol] + H+ [extracellular space] + octanoate [extracellular space] → PPi [cytosol] + 2 H+ [cytosol] + AMP [cytosol] + Octanoyl-CoA [cytosol]

20. octanoyl-CoA ligase (rxn09444_c0), EC 6.2.1.3
   ATP + CoA + octanoate → PPi + H+ + AMP + Octanoyl-CoA  (cytosol)

21. fatty-acid--CoA ligase (octadecynoate) (rxn09447_c0), EC 6.2.1.3
   ATP + CoA + octadecynoate → PPi + AMP + Octadecynoyl-CoA  (cytosol)

22. acyl-coenzyme A ligase (rxn09449_c0), EC 6.2.1.3
   ATP + CoA + ocdca → PPi + H+ + AMP + strcoa  (cytosol)

23. acyl-coenzyme A ligase (rxn09452_c0), EC 6.2.1.3
   ATP + CoA + ddca → PPi + H+ + AMP + Lauroyl-CoA  (cytosol)

24. fatty-acid--CoA ligase (decanoate), peroxisomal (rxn09453_c0), EC 6.2.1.3
   ATP + CoA + Decanoate → PPi + H+ + AMP + Decanoyl-CoA  (cytosol)

25. fatty-acid--CoA ligase (Iso-C16:1) (rxn10019_c0), EC 6.2.1.3
   ATP + CoA + Fatty acid (Iso-C16:1) ⇌ PPi + H+ + AMP + Iso-C16:1 CoA  (cytosol)

26. fatty-acid--CoA ligase (anteiso-C17:1) (rxn10020_c0), EC 6.2.1.3
   ATP + CoA + Fatty acid (Anteiso-C17:1) ⇌ PPi + H+ + AMP + Anteiso-C17:1 CoA  (cytosol)

27. fatty-acid--CoA ligase (Iso-C17:1) (rxn10021_c0), EC 6.2.1.3
   ATP + CoA + Fatty acid (Iso-C17:1) ⇌ PPi + H+ + AMP + Iso-C17:1 CoA  (cytosol)

28. fatty-acid--CoA ligase (Iso-C14:0) (rxn10404_c0), EC 6.2.1.3
   ATP + CoA + fa1 → PPi + AMP + Iso-C14:0 CoA  (cytosol)

29. fatty-acid--CoA ligase (anteiso-C15:0) (rxn10405_c0), EC 6.2.1.3
   ATP + CoA + fa4 → PPi + AMP + Anteiso-C15:0 CoA  (cytosol)

30. fatty-acid--CoA ligase (Iso-C15:0) (rxn10406_c0), EC 6.2.1.3
   ATP + CoA + fa3 → PPi + AMP + Iso-C15:0 CoA  (cytosol)

31. fatty-acid--CoA ligase (Iso-C16:0) (rxn10407_c0), EC 6.2.1.3
   ATP + CoA + fa6 → PPi + AMP + Iso-C16:0 CoA  (cytosol)

32. fatty-acid--CoA ligase (Iso-C17:0) (rxn10409_c0), EC 6.2.1.3
   ATP + CoA + fa11 → PPi + AMP + Iso-C17:0 CoA  (cytosol)

33. acyl coa transferase (c18:1(c9)) (rxn12282_c0), EC 6.2.1.3
   ATP + CoA + Oleate → PPi + H+ + AMP + cis-octadec-9-enoyl-coa  (cytosol)